# Cardiolipin Biosynthesis CL(18:0/18:1(11Z)/18:1(9Z)/22:5(7Z,10Z,13Z,16Z,19Z)) (SMP0078326, PW079342)

Organism: Bos taurus
Category: Metabolite Pathway / Metabolic
Propagated by homology from SMP0028128

## Description
Cardiolipin (CL) is an important component of the inner mitochondrial membrane where it constitutes about 20% of the total lipid composition. It is essential for the optimal function of numerous enzymes that are involved in mitochondrial energy metabolism. (Wikipedia) Cardiolipin biosynthesis occurs mainly in the mitochondria, but there also exists an alternative synthesis route for CDP-diacylglycerol that takes place in the endoplasmic reticulum. This second route may supplement this pathway. All membrane-localized enzymes are coloured dark green in the image. First, dihydroxyacetone phosphate (or glycerone phosphate) from glycolysis is used by the cytosolic enzyme glycerol-3-phosphate dehydrogenase [NAD(+)] to synthesize sn-glycerol 3-phosphate. Second, the mitochondrial outer membrane enzyme glycerol-3-phosphate acyltransferase esterifies an acyl-group to the sn-1 position of sn-glycerol 3-phosphate to form 1-acyl-sn-glycerol 3-phosphate (lysophosphatidic acid or LPA). Third, the enzyme 1-acyl-sn-glycerol-3-phosphate acyltransferase converts LPA into phosphatidic acid (PA or 1,2-diacyl-sn-glycerol 3-phosphate) by esterifying an acyl-group to the sn-2 position of the glycerol backbone. PA is then transferred to the inner mitochondrial membrane to continue cardiolipin synthesis. Fourth, magnesium-dependent phosphatidate cytidylyltransferase catalyzes the conversion of PA into CDP-diacylglycerol. Fifth, CDP-diacylglycerol--glycerol-3-phosphate 3-phosphatidyltransferase synthesizes phosphatidylglycerophosphate (PGP). Sixth, phosphatidylglycerophosphatase and protein-tyrosine phosphatase dephosphorylates PGP to form phosphatidylglycerol (PG). Last, cardiolipin synthase catalyzes the synthesis of cardiolipin by transferring a phosphatidyl group from a second CDP-diacylglycerol to PG. It requires a divalent metal cation cofactor.

## Reactions and transport
1. NADH + Dihydroxyacetone phosphate + Hydrogen Ion => NAD + Glycerol 3-phosphate; catalysed by Glycerol-3-phosphate dehydrogenase [NAD(+)], cytoplasmic (GPD1)
2. Stearoyl-CoA + Glycerol 3-phosphate => Coenzyme A + LPA(18:0/0:0); catalysed by Dihydroxyacetone phosphate acyltransferase (GNPAT)
3. LPA(18:0/0:0) + cis-Vaccenoyl-CoA => Coenzyme A + PA(18:0/18:1(11Z)); catalysed by 1-acyl-sn-glycerol-3-phosphate acyltransferase delta (AGPAT4)
4. Transport: PA(18:0/18:1(11Z)) [Mitochondrial Outer Membrane] => PA(18:0/18:1(11Z)) [Mitochondrial Inner Membrane]
5. Cytidine triphosphate + PA(18:0/18:1(11Z)) => CDP-DG(18:0/18:1(11Z)) + Pyrophosphate; catalysed by Phosphatidate cytidylyltransferase 2 (CDS2); EC 2.7.7.41
6. CDP-DG(18:0/18:1(11Z)) + Glycerol 3-phosphate => Cytidine monophosphate + PGP(18:0/18:1(11Z)); catalysed by CDP-diacylglycerol--glycerol-3-phosphate 3-phosphatidyltransferase, mitochondrial (PGS1); EC 2.7.8.5
7. Water + PGP(18:0/18:1(11Z)) => PG(18:0/18:1(11Z)) + Phosphate; catalysed by Protein tyrosine phosphatase, mitochondrial 1 (PTPMT1)
8. PG(18:0/18:1(11Z)) + CDP-DG(18:1(9Z)/22:5(7Z,10Z,13Z,16Z,19Z)) => Cytidine monophosphate + CL(18:0/18:1(11Z)/18:1(9Z)/22:5(7Z,10Z,13Z,16Z,19Z)); catalysed by CRLS1 protein (CRLS1)

## Linked pathways
Glycolysis via Dihydroxyacetone phosphate

## Proteins
Glycerol-3-phosphate dehydrogenase [NAD(+)], cytoplasmic (GPD1, Q5EA88); Phosphatidate cytidylyltransferase 2 (CDS2, A0JNC1); Dihydroxyacetone phosphate acyltransferase (GNPAT, A4IF87); CDP-diacylglycerol--glycerol-3-phosphate 3-phosphatidyltransferase, mitochondrial (PGS1, Q2KJ28); CRLS1 protein (CRLS1, A5PJS7); Protein tyrosine phosphatase, mitochondrial 1 (PTPMT1, Q2NKZ7); 1-acyl-sn-glycerol-3-phosphate acyltransferase delta (AGPAT4, Q5E9R2)

## Metabolites
CDP-DG(18:0/18:1(11Z)); CDP-DG(18:1(9Z)/22:5(7Z,10Z,13Z,16Z,19Z)); CL(18:0/18:1(11Z)/18:1(9Z)/22:5(7Z,10Z,13Z,16Z,19Z)); Coenzyme A; Cytidine monophosphate; Cytidine triphosphate; Dihydroxyacetone phosphate; Glycerol 3-phosphate; Hydrogen Ion; LPA(18:0/0:0); NAD; NADH; PA(18:0/18:1(11Z)); PG(18:0/18:1(11Z)); PGP(18:0/18:1(11Z)); Phosphate; Pyrophosphate; Stearoyl-CoA; Water; cis-Vaccenoyl-CoA

## References
PMID 22409430, PMID 16305752, PMID 19393038